Transport of unknown mechanism in an organism or community that the file does not name
Subsystem of SRR9275018.asm1 (Gibbons-Lab/2021_microbiome_course_data), a genome-scale metabolic model of an organism or community that the file does not name. It holds 5 reactions.
The model file names no subsystems; reactions are grouped by the subsystem or pathway that their identifiers have in BiGG, VMH, KEGG or MetaCyc, so a group may be only a fragment of its pathway.

1. Acetamide transport, extracellular
   Acetamide [extracellular space] => Acetamide [cytosol]
   MetaNetX MNXR95496

2. Release of biotin across the basolatral membrane
   Biotin [cytosol] <=> Biotin [extracellular space]
   Rhea 28458, 28459; MetaNetX MNXR96333

3. DHPt
   4,5-dihydroxy-2,3-pentanedione [cytosol] => 4,5-dihydroxy-2,3-pentanedione [extracellular space]

4. IBTOLt
   Isobutanol [cytosol] => Isobutanol [extracellular space]

5. Thiamine transprot (passive - red blood cell)
   Thiamin [extracellular space] <=> Thiamin [cytosol]
   MetaNetX MNXR131128